A KEGG organism pathway
Organism: Rhodococcus globerulus (Prokaryotes > Bacteria > Actinomycetota > Rhodococcus) (part 2 of 3)
Projected from a reference pathway through KEGG orthologs, so not all of it need apply to this organism.

Further reactions
- 5-Carboxy-2-pentenoyl-CoA <=> (3S)-3-Hydroxyadipyl-CoA. 5-Carboxy-2-pentenoyl-CoA + H2O <=> (3S)-3-Hydroxyadipyl-CoA (R06942, EC 4.2.1.17). Catalysed by enoyl-CoA hydratase: KYT97_07045, KYT97_16365, KYT97_26935; 3-hydroxyacyl-CoA dehydrogenase / enoyl-CoA hydratase / 3-hydroxybutyryl-CoA epimerase: KYT97_21565.
- (3S)-3-Hydroxyadipyl-CoA <=> 3-Oxoadipyl-CoA. (3S)-3-Hydroxyadipyl-CoA + NAD+ <=> 3-Oxoadipyl-CoA + NADH + H+ (R06941, EC 1.1.1.157, 1.1.1.35). Catalysed by 3-hydroxyacyl-CoA dehydrogenase: KYT97_18090; 3-hydroxybutyryl-CoA dehydrogenase: KYT97_18090, KYT97_10750, KYT97_18830, KYT97_24000; 3-hydroxyacyl-CoA dehydrogenase / enoyl-CoA hydratase / 3-hydroxybutyryl-CoA epimerase: KYT97_21565.
- 3-Oxoadipyl-CoA <=> Succinyl-CoA. Succinyl-CoA + Acetyl-CoA <=> CoA + 3-Oxoadipyl-CoA (R00829, EC 2.3.1.16). Catalysed by acetyl-CoA acyltransferase: KYT97_15565, KYT97_15855, KYT97_17440, KYT97_18820, KYT97_23475, KYT97_24325, KYT97_01770, KYT97_14065, KYT97_15105, KYT97_15215, KYT97_15555, KYT97_16025, KYT97_17920, KYT97_20235.
- Acetate <=> Acetyl-CoA. ATP + Acetate + CoA <=> AMP + Diphosphate + Acetyl-CoA (R00235, EC 6.2.1.1). Catalysed by acetyl-CoA synthetase: KYT97_00405, acs (KYT97_22065).
- 10-Formyltetrahydrofolate <=> 5,10-Methenyltetrahydrofolate. 5,10-Methenyltetrahydrofolate + H2O <=> 10-Formyltetrahydrofolate + H+ (R01655, EC 3.5.4.9). Catalysed by methylenetetrahydrofolate dehydrogenase (NADP+) / methenyltetrahydrofolate cyclohydrolase: KYT97_08700.
- 5,10-Methenyltetrahydrofolate <=> 5,10-Methylenetetrahydrofolate. 5,10-Methylenetetrahydrofolate + NADP+ <=> 5,10-Methenyltetrahydrofolate + NADPH (R01220, EC 1.5.1.5). Catalysed by methylenetetrahydrofolate dehydrogenase (NADP+) / methenyltetrahydrofolate cyclohydrolase: KYT97_08700.
- 5,10-Methylenetetrahydrofolate <=> 5-Methyltetrahydrofolate. 5-Methyltetrahydrofolate + NAD+ <=> 5,10-Methylenetetrahydrofolate + NADH + H+ (R07168, EC 1.5.1.54). Catalysed by methylenetetrahydrofolate reductase (NADH): KYT97_06565.
- (2R)-O-Phospho-3-sulfolactate <=> (2R)-3-Sulfolactate. (2R)-O-Phospho-3-sulfolactate + H2O <=> (2R)-3-Sulfolactate + Orthophosphate (R05789, EC 3.1.3.71). Catalysed by 2-phosphosulfolactate phosphatase: KYT97_18050.
- (2R)-3-Sulfolactate <=> 3-Sulfopyruvate. (2R)-3-Sulfolactate + NAD+ <=> 3-Sulfopyruvate + NADH + H+ (R07136, EC 1.1.1.37). Catalysed by malate dehydrogenase: KYT97_02470.
- 2-Hydroxycyclohexane-1-carbonyl-CoA <=> 2-Oxocyclohexane-1-carbonyl-CoA. 2-Hydroxycyclohexane-1-carbonyl-CoA + NAD+ <=> 2-Oxocyclohexane-1-carbonyl-CoA + NADH + H+ (R05582, EC 1.1.1.-). Catalysed by 2-hydroxycyclohexanecarboxyl-CoA dehydrogenase: KYT97_06155, KYT97_13870, KYT97_13950, KYT97_14995, KYT97_15325, KYT97_23670, KYT97_26320.
- 2-Oxocyclohexane-1-carbonyl-CoA <=> Pimeloyl-CoA. 2-Oxocyclohexane-1-carbonyl-CoA + H2O <=> Pimeloyl-CoA (R05592, EC 3.1.2.-). Catalysed by 2-ketocyclohexanecarboxyl-CoA hydrolase: KYT97_15825.
- 3-Oxopropanoate <=> Acetyl-CoA. 3-Oxopropanoate + CoA + NAD+ <=> Acetyl-CoA + CO2 + NADH + H+ (R00705, EC 1.2.1.18, 1.2.1.27). Catalysed by malonate-semialdehyde dehydrogenase (acetylating) / methylmalonate-semialdehyde dehydrogenase: KYT97_26955.
- 3-Oxopropanoate <=> Acetyl-CoA. 3-Oxopropanoate + CoA + NADP+ <=> Acetyl-CoA + CO2 + NADPH + H+ (R00706, EC 1.2.1.18). Catalysed by malonate-semialdehyde dehydrogenase (acetylating) / methylmalonate-semialdehyde dehydrogenase: KYT97_26955.
- D-Fructose 6-phosphate <=> D-Fructose 1,6-bisphosphate. ATP + D-Fructose 6-phosphate <=> ADP + D-Fructose 1,6-bisphosphate (R00756, EC 2.7.1.11). Catalysed by ATP-dependent phosphofructokinase / diphosphate-dependent phosphofructokinase: KYT97_25300.
- 3,4-Dihydroxyphthalate <=> 3,4-Dihydroxybenzoate. 3,4-Dihydroxyphthalate <=> 3,4-Dihydroxybenzoate + CO2 (R01634, EC 4.1.1.69). Catalysed by 3,4-dihydroxyphthalate decarboxylase: KYT97_04300.
- Acetaldehyde <=> Acetate. Acetaldehyde + NAD+ + H2O <=> Acetate + NADH + H+ (R00710, EC 1.2.1.3). Catalysed by aldehyde dehydrogenase (NAD+): KYT97_04405, KYT97_05675, KYT97_06140, KYT97_13475, KYT97_15385, KYT97_15430, KYT97_15790, KYT97_22195, KYT97_23215, KYT97_23610, KYT97_23780.
- Acetate <=> Acetyl-CoA. ATP + Acetate + CoA <=> ADP + Acetyl-CoA + Orthophosphate (R00229, EC 6.2.1.13). Catalysed by acetate---CoA ligase (ADP-forming): KYT97_16305.
- Acetaldehyde <=> Acetate. Acetaldehyde + NADP+ + H2O <=> Acetate + NADPH + H+ (R00711, EC 1.2.1.-). Catalysed by aldehyde dehydrogenase: KYT97_09510.
- Glycolate <=> Glyoxylate. Glycolate + Oxygen <=> Glyoxylate + Hydrogen peroxide (R00475, EC 1.1.3.15). Catalysed by glycolate dehydrogenase FAD-linked subunit: KYT97_01515, KYT97_19615, KYT97_27645.
- Glycolate <=> Glyoxylate. Glycolate + Acceptor <=> Glyoxylate + Reduced acceptor (R00476, EC 1.1.99.14). Catalysed by glycolate dehydrogenase FAD-linked subunit: KYT97_01515, KYT97_19615, KYT97_27645.
- Succinate + 2-Hydroxy-2,4-pentadienoate <=> 2-Hydroxy-6-oxonona-2,4-diene-1,9-dioate. 2-Hydroxy-2,4-pentadienoate + Succinate <=> 2-Hydroxy-6-oxonona-2,4-diene-1,9-dioate + H2O (R02603, EC 3.7.1.14). Catalysed by 2-hydroxy-6-oxonona-2,4-dienedioate hydrolase: KYT97_21265, KYT97_21295.
- Succinate <=> Succinyl-CoA. Succinyl-CoA + Acetate <=> Acetyl-CoA + Succinate (R10343, EC 2.8.3.18). Catalysed by succinyl-CoA:acetate CoA-transferase: KYT97_17800.
- Fumarate + Acetoacetate <=> 4-Fumarylacetoacetate. Acetoacetate + Fumarate <=> 4-Fumarylacetoacetate + H2O (R01364, EC 3.7.1.2). Catalysed by fumarylacetoacetase: fahA (KYT97_30520).
- (S)-Malate <=> Glyoxylate. (S)-Malate + CoA <=> Acetyl-CoA + H2O + Glyoxylate (R00472, EC 2.3.3.9). Catalysed by malate synthase: KYT97_04795.
- Pyruvate <=> Phosphoenolpyruvate. ATP + Pyruvate <=> ADP + Phosphoenolpyruvate (R00200, EC 2.7.1.40). Catalysed by pyruvate kinase: pyk (KYT97_05505).
- Phosphoenolpyruvate <=> Enolpyruvoyl-2-diphospho-5'-guanosine. Phosphoenolpyruvate + GTP <=> Enolpyruvoyl-2-diphospho-5'-guanosine + Diphosphate (R12646, EC 2.7.7.105). Catalysed by 2-phospho-L-lactate/phosphoenolpyruvate guanylyltransferase: cofC.
- Enolpyruvoyl-2-diphospho-5'-guanosine + 7,8-Didemethyl-8-hydroxy-5-deazariboflavin <=> Dehydro coenzyme F420-0. Enolpyruvoyl-2-diphospho-5'-guanosine + 7,8-Didemethyl-8-hydroxy-5-deazariboflavin <=> GMP + Dehydro coenzyme F420-0 (R12648, EC 2.7.8.28). Catalysed by LPPG:FO 2-phospho-L-lactate transferase: cofD.
- Dehydro coenzyme F420-0 <=> Coenzyme F420-0. Coenzyme F420-0 + FMN <=> Dehydro coenzyme F420-0 + Reduced FMN (R12720, EC 1.3.8.17). Catalysed by dehydro coenzyme F420 reductase / coenzyme F420-0:L-glutamate ligase / coenzyme F420-1:gamma-L-glutamate ligase: KYT97_07800.
- Pyruvate <=> Acetyl-CoA. Pyruvate + CoA + NAD+ <=> Acetyl-CoA + CO2 + NADH + H+ (R00209, EC 1.2.1.104). Catalysed by pyruvate dehydrogenase E1 component: aceE (KYT97_25470); dihydrolipoyl dehydrogenase: lpdA (KYT97_10890); pyruvate dehydrogenase E2 component (dihydrolipoyllysine-residue acetyltransferase): sucB (KYT97_06775), KYT97_23575.
- Pyruvate + Succinate semialdehyde <=> 2,4-Dihydroxyhept-2-enedioate. Succinate semialdehyde + Pyruvate <=> 2,4-Dihydroxyhept-2-enedioate (R01647, EC 4.1.2.52). Catalysed by 4-hydroxy-2-oxoheptanedioate aldolase: KYT97_22200.
- Succinate semialdehyde <=> Succinate. Succinate semialdehyde + NAD+ + H2O <=> Succinate + NADH + H+ (R00713, EC 1.2.1.16). Catalysed by succinate-semialdehyde dehydrogenase / glutarate-semialdehyde dehydrogenase: KYT97_16185, KYT97_16310, KYT97_20025, KYT97_22375, KYT97_23830.
- Succinate semialdehyde <=> Succinate. Succinate semialdehyde + NADP+ + H2O <=> Succinate + NADPH + H+ (R00714, EC 1.2.1.16, 1.2.1.79). Catalysed by succinate-semialdehyde dehydrogenase / glutarate-semialdehyde dehydrogenase: KYT97_16185, KYT97_16310, KYT97_20025, KYT97_22375, KYT97_23830.
- (S)-3-Hydroxybutanoyl-CoA <=> Acetoacetyl-CoA. (S)-3-Hydroxybutanoyl-CoA + NADP+ <=> Acetoacetyl-CoA + NADPH + H+ (R01976, EC 1.1.1.157). Catalysed by 3-hydroxybutyryl-CoA dehydrogenase: KYT97_18090, KYT97_10750, KYT97_18830, KYT97_24000.
- 4-Methylcatechol <=> 3-Methyl-cis,cis-hexadienedioate. 4-Methylcatechol + Oxygen <=> 3-Methyl-cis,cis-hexadienedioate (R05299, EC 1.13.11.1). Catalysed by catechol 1,2-dioxygenase: catA.
- 3-Methyl-cis,cis-hexadienedioate <=> 3-Methylmuconolactone (R09229, EC 5.5.1.1). Catalysed by muconate cycloisomerase: KYT97_17155.
- Oxaloacetate <=> Phosphoenolpyruvate. GTP + Oxaloacetate <=> GDP + Phosphoenolpyruvate + CO2 (R00431, EC 4.1.1.32). Catalysed by phosphoenolpyruvate carboxykinase (GTP): KYT97_13500.
- Oxaloacetate <=> Phosphoenolpyruvate. ITP + Oxaloacetate <=> IDP + Phosphoenolpyruvate + CO2 (R00726, EC 4.1.1.32). Catalysed by phosphoenolpyruvate carboxykinase (GTP): KYT97_13500.
- Adipyl-CoA <=> 5-Carboxy-2-pentenoyl-CoA. Adipyl-CoA + FAD <=> 5-Carboxy-2-pentenoyl-CoA + FADH2 (R06943, EC 1.3.99.-). Catalysed by acyl-CoA dehydrogenase: KYT97_16105.
- L-Glutamate <=> L-Glutamine. 2 L-Glutamate + NADP+ <=> L-Glutamine + 2-Oxoglutarate + NADPH + H+ (R00114, EC 1.4.1.13). Catalysed by glutamate synthase (NADPH) large chain: gltB; glutamate synthase (NADPH) small chain: KYT97_05510, KYT97_19810.
- L-Glutamate <=> 2-Oxoglutarate. L-Glutamate + NAD+ + H2O <=> 2-Oxoglutarate + Ammonia + NADH + H+ (R00243, EC 1.4.1.2, 1.4.1.3). Catalysed by glutamate dehydrogenase (NAD(P)+): KYT97_19975; glutamate dehydrogenase: KYT97_26290.
- 2-Oxoglutarate <=> Succinyl-CoA. 2-Oxoglutarate + CoA + NAD+ <=> Succinyl-CoA + CO2 + NADH + H+ (R08549, EC 1.2.1.105). Catalysed by dihydrolipoyl dehydrogenase: lpdA; multifunctional 2-oxoglutarate metabolism enzyme: KYT97_27780.
- L-Glutamate <=> 4-Aminobutanoate. L-Glutamate <=> 4-Aminobutanoate + CO2 (R00261, EC 4.1.1.15). Catalysed by glutamate decarboxylase: KYT97_06415, KYT97_12740.
- 4-Aminobutanoate <=> Succinate semialdehyde. 4-Aminobutanoate + 2-Oxoglutarate <=> Succinate semialdehyde + L-Glutamate (R01648, EC 2.6.1.19). Catalysed by 4-aminobutyrate aminotransferase / (S)-3-amino-2-methylpropionate transaminase / 5-aminovalerate transaminase: gabT.
- L-Glutamate <=> L-Glutamyl-tRNA(Glu). tRNA(Glu) + L-Glutamate + ATP <=> L-Glutamyl-tRNA(Glu) + Diphosphate + AMP (R05578, EC 6.1.1.17). Catalysed by glutamyl-tRNA synthetase: gluQRS (KYT97_21395), gltX (KYT97_25195).
- L-Glutamyl-tRNA(Glu) <=> (S)-4-Amino-5-oxopentanoate. L-Glutamyl-tRNA(Glu) + NADPH + H+ <=> (S)-4-Amino-5-oxopentanoate + tRNA(Glu) + NADP+ (R04109, EC 1.2.1.70). Catalysed by glutamyl-tRNA reductase: KYT97_10405.
- (S)-4-Amino-5-oxopentanoate <=> 5-Aminolevulinate. 5-Aminolevulinate <=> (S)-4-Amino-5-oxopentanoate (R02272, EC 5.4.3.8). Catalysed by glutamate-1-semialdehyde 2,1-aminomutase: hemL (KYT97_10290).
- 5-Aminolevulinate <=> Porphobilinogen. 2 5-Aminolevulinate <=> Porphobilinogen + 2 H2O (R00036, EC 4.2.1.24). Catalysed by porphobilinogen synthase: hemB (KYT97_10390).
- Porphobilinogen <=> Hydroxymethylbilane. 4 Porphobilinogen + H2O <=> Hydroxymethylbilane + 4 Ammonia (R00084, EC 2.5.1.61). Catalysed by hydroxymethylbilane synthase: hemC (KYT97_10400).
- Hydroxymethylbilane <=> Uroporphyrinogen III. Hydroxymethylbilane <=> Uroporphyrinogen III + H2O (R03165, EC 4.2.1.75). Catalysed by uroporphyrinogen-III synthase: KYT97_07505, KYT97_28090; uroporphyrinogen III methyltransferase / synthase: KYT97_10395.
- Uroporphyrinogen III <=> Precorrin 2. 2 S-Adenosyl-L-methionine + Uroporphyrinogen III <=> 2 S-Adenosyl-L-homocysteine + Precorrin 2 (R03194, EC 2.1.1.107). Catalysed by uroporphyrin-III C-methyltransferase / precorrin-2 dehydrogenase / sirohydrochlorin ferrochelatase: cobA (KYT97_00635); uroporphyrinogen III methyltransferase / synthase: KYT97_10395.
- Precorrin 2 <=> Sirohydrochlorin. Precorrin 2 + NAD+ <=> Sirohydrochlorin + NADH + H+ (R03947, EC 1.3.1.76). Catalysed by uroporphyrin-III C-methyltransferase / precorrin-2 dehydrogenase / sirohydrochlorin ferrochelatase: cobA.
- Isocitrate <=> Glyoxylate. Isocitrate <=> Succinate + Glyoxylate (R00479, EC 4.1.3.1). Catalysed by isocitrate/methylisocitrate lyase: aceA.
- 3-Phospho-D-glycerate <=> 3-Phosphonooxypyruvate. 3-Phospho-D-glycerate + NAD+ <=> 3-Phosphonooxypyruvate + NADH + H+ (R01513, EC 1.1.1.95). Catalysed by D-3-phosphoglycerate dehydrogenase / 2-oxoglutarate reductase: serA (KYT97_25215).
- D-Fructose 6-phosphate <=> D-Erythrose 4-phosphate. D-Fructose 6-phosphate + Orthophosphate <=> Acetyl phosphate + D-Erythrose 4-phosphate + H2O (R00761, EC 4.1.2.22). Catalysed by xylulose-5-phosphate/fructose-6-phosphate phosphoketolase: KYT97_26820.
- D-Fructose 6-phosphate <=> D-Fructose 1,6-bisphosphate. Diphosphate + D-Fructose 6-phosphate <=> Orthophosphate + D-Fructose 1,6-bisphosphate (R00764, EC 2.7.1.90). Catalysed by ATP-dependent phosphofructokinase / diphosphate-dependent phosphofructokinase: KYT97_25300.
- D-Ribose 5-phosphate <=> 5-Phospho-alpha-D-ribose 1-diphosphate. ATP + D-Ribose 5-phosphate <=> AMP + 5-Phospho-alpha-D-ribose 1-diphosphate (R01049, EC 2.7.6.1). Catalysed by ribose-phosphate pyrophosphokinase: KYT97_28800.
- L-Serine <=> O-Acetyl-L-serine. L-Serine + Acetyl-CoA <=> O-Acetyl-L-serine + CoA (R00586, EC 2.3.1.30). Catalysed by serine O-acetyltransferase: cysE (KYT97_13490).
- Hydrogen sulfide + O-Acetyl-L-serine <=> Acetate + L-Cysteine. O-Acetyl-L-serine + Hydrogen sulfide <=> L-Cysteine + Acetate (R00897, EC 2.5.1.47). Catalysed by cysteine synthase: cysK (KYT97_13495).
- L-Serine <=> 5,10-Methylenetetrahydromethanopterin. L-Serine + 5,6,7,8-Tetrahydromethanopterin <=> 5,10-Methylenetetrahydromethanopterin + Glycine + H2O (R09099, EC 2.1.2.1). Catalysed by glycine hydroxymethyltransferase: KYT97_28385.
- 2-Phospho-D-glycerate <=> 3-Phospho-D-glycerate (R01518, EC 5.4.2.11). Catalysed by 2,3-bisphosphoglycerate-dependent phosphoglycerate mutase: KYT97_10510.
- alpha-D-Glucose 6-phosphate <=> beta-D-Fructose 6-phosphate (R02740, EC 5.3.1.9). Catalysed by glucose-6-phosphate isomerase: pgi.
- Toluate <=> cis-1,2-Dihydroxy-4-methylcyclohexa-3,5-diene-1-carboxylate. Toluate + Oxygen + NADPH + H+ <=> cis-1,2-Dihydroxy-4-methylcyclohexa-3,5-diene-1-carboxylate + NADP+ (R05291, EC 1.14.12.-). Catalysed by benzoate/toluate 1,2-dioxygenase subunit alpha: benA; benzoate/toluate 1,2-dioxygenase subunit beta: benB; benzoate/toluate 1,2-dioxygenase reductase component: KYT97_17195.
- Homogentisate <=> 4-Maleylacetoacetate. Homogentisate + Oxygen <=> 4-Maleylacetoacetate (R02519, EC 1.13.11.5). Catalysed by homogentisate 1,2-dioxygenase: KYT97_30510.
- 2,5-Dihydroxybenzoate <=> Maleylpyruvate. 2,5-Dihydroxybenzoate + Oxygen <=> Maleylpyruvate (R02656, EC 1.13.11.4). Catalysed by gentisate 1,2-dioxygenase: KYT97_18785.
- Maleylpyruvate <=> 3-Fumarylpyruvate (R03868, EC 5.2.1.4). Catalysed by maleylpyruvate isomerase: KYT97_18775.
- 3-Fumarylpyruvate <=> Fumarate + Pyruvate. 3-Fumarylpyruvate + H2O <=> Fumarate + Pyruvate (R01085, EC 3.7.1.5). Catalysed by acylpyruvate hydrolase: KYT97_17365, KYT97_18780, KYT97_23715.
- 3,4-Dihydroxybenzoate <=> 3-Carboxy-cis,cis-muconate. 3,4-Dihydroxybenzoate + Oxygen <=> 3-Carboxy-cis,cis-muconate (R01631, EC 1.13.11.3). Catalysed by protocatechuate 3,4-dioxygenase, alpha subunit: pcaG (KYT97_18435), pcaG (KYT97_30325); protocatechuate 3,4-dioxygenase, beta subunit: pcaH (KYT97_18430), pcaH (KYT97_30320).
- 4-Hydroxybenzoate <=> 3,4-Dihydroxybenzoate. 4-Hydroxybenzoate + Oxygen + NADPH + H+ <=> 3,4-Dihydroxybenzoate + NADP+ + H2O (R01298, EC 1.14.13.2). Catalysed by p-hydroxybenzoate 3-monooxygenase: KYT97_13010, KYT97_16500.
- 3-Hydroxybenzoate <=> 2,5-Dihydroxybenzoate. 3-Hydroxybenzoate + Oxygen + NADH + H+ <=> 2,5-Dihydroxybenzoate + NAD+ + H2O (R02589, EC 1.14.13.24). Catalysed by 3-hydroxybenzoate 6-monooxygenase: KYT97_18770.
- Benzoate <=> (1R,6S)-1,6-Dihydroxycyclohexa-2,4-diene-1-carboxylate. Benzoate + NADPH + H+ + Oxygen <=> (1R,6S)-1,6-Dihydroxycyclohexa-2,4-diene-1-carboxylate + NADP+ (R05622, EC 1.14.12.10). Catalysed by benzoate/toluate 1,2-dioxygenase subunit alpha: benA; benzoate/toluate 1,2-dioxygenase subunit beta: benB; benzoate/toluate 1,2-dioxygenase reductase component: KYT97_17195.
- Methylamine <=> Formaldehyde. Methylamine + H2O + 2 Amicyanin <=> Formaldehyde + Ammonia + 2 Reduced amicyanin + 2 H+ (R00606, EC 1.4.9.1). Catalysed by methylamine dehydrogenase light chain: KYT97_16925.
- Formaldehyde <=> Formate. 2 Formaldehyde + H2O <=> Formate + Methanol (R00614, EC 1.2.98.1). Catalysed by formaldehyde dismutase / methanol dehydrogenase: mdo (KYT97_09645).
- S-(Hydroxymethyl)glutathione <=> S-Formylglutathione. S-(Hydroxymethyl)glutathione + NAD+ <=> S-Formylglutathione + NADH + H+ (R06983, EC 1.1.1.284). Catalysed by S-(hydroxymethyl)glutathione dehydrogenase / alcohol dehydrogenase: KYT97_15890, KYT97_24685, KYT97_25510.
- Methylamine <=> N-Methyl-L-glutamate. Methylamine + L-Glutamate <=> Ammonia + N-Methyl-L-glutamate (R01586, EC 2.1.1.21). Catalysed by methylamine---glutamate N-methyltransferase subunit A: KYT97_17290; methylamine---glutamate N-methyltransferase subunit B: KYT97_17285; methylamine---glutamate N-methyltransferase subunit C: KYT97_17280.
- 3-Hydroxybenzaldehyde <=> 3-Hydroxybenzoate. 3-Hydroxybenzaldehyde + NAD+ + H2O <=> 3-Hydroxybenzoate + NADH + H+ (R07667, EC 1.2.1.28). Catalysed by benzaldehyde dehydrogenase (NAD): KYT97_17760.
- 4-Hydroxybenzaldehyde <=> 4-Hydroxybenzoate. 4-Hydroxybenzaldehyde + NAD+ + H2O <=> 4-Hydroxybenzoate + NADH + H+ (R01293, EC 1.2.1.28). Catalysed by benzaldehyde dehydrogenase (NAD): KYT97_17760.
- D-Gluconic acid <=> 6-Phospho-D-gluconate. ATP + D-Gluconic acid <=> ADP + 6-Phospho-D-gluconate (R01737, EC 2.7.1.12). Catalysed by gluconokinase: KYT97_16795, KYT97_20955.
- L-Aspartate 4-semialdehyde <=> (2S,4S)-4-Hydroxy-2,3,4,5-tetrahydrodipicolinate. L-Aspartate 4-semialdehyde + Pyruvate <=> (2S,4S)-4-Hydroxy-2,3,4,5-tetrahydrodipicolinate + H2O (R10147, EC 4.3.3.7). Catalysed by 4-hydroxy-tetrahydrodipicolinate synthase: dapA (KYT97_01210), dapA (KYT97_19140), KYT97_19570, KYT97_24435.
- Ectoine <=> 5-Hydroxyectoine. Ectoine + 2-Oxoglutarate + Oxygen <=> 5-Hydroxyectoine + Succinate + CO2 (R08050, EC 1.14.11.55). Catalysed by ectoine hydroxylase: KYT97_12215.
- Pimeloyl-CoA <=> 6-Carboxyhex-2-enoyl-CoA. Pimeloyl-CoA + NAD+ <=> 6-Carboxyhex-2-enoyl-CoA + NADH + H+ (R05311, EC 1.3.1.62). Catalysed by pimeloyl-CoA dehydrogenase large subunit: KYT97_27580; pimeloyl-CoA dehydrogenase small subunit: KYT97_27575.
- 3-Hydroxypimeloyl-CoA <=> 3-Oxopimeloyl-CoA. 3-Hydroxypimeloyl-CoA + NAD+ <=> 3-Oxopimeloyl-CoA + NADH + H+ (R05305, EC 1.1.1.35). Catalysed by 3-hydroxyacyl-CoA dehydrogenase / enoyl-CoA hydratase / 3-hydroxybutyryl-CoA epimerase: KYT97_21565.
- 3-Oxopimeloyl-CoA <=> Glutaryl-CoA. 3-Oxopimeloyl-CoA + CoA <=> Glutaryl-CoA + Acetyl-CoA (R05586, EC 2.3.1.16). Catalysed by acetyl-CoA acyltransferase: KYT97_15565, KYT97_15855, KYT97_17440, KYT97_18820, KYT97_23475, KYT97_24325, KYT97_01770, KYT97_14065, KYT97_15105, KYT97_15215, KYT97_15555, KYT97_16025, KYT97_17920, KYT97_20235.
- Urate <=> 5-Hydroxyisourate. Urate + Oxygen + H2O <=> 5-Hydroxyisourate + Hydrogen peroxide (R02106, EC 1.7.3.3). Catalysed by urate oxidase: pucL (KYT97_07985).
- 5-Hydroxyisourate <=> 5-Hydroxy-2-oxo-4-ureido-2,5-dihydro-1H-imidazole-5-carboxylate. 5-Hydroxyisourate + H2O <=> 5-Hydroxy-2-oxo-4-ureido-2,5-dihydro-1H-imidazole-5-carboxylate (R06601, EC 3.5.2.17). Catalysed by 5-hydroxyisourate hydrolase: uraH (KYT97_07980).
- 5-Hydroxy-2-oxo-4-ureido-2,5-dihydro-1H-imidazole-5-carboxylate <=> (S)-Allantoin. 5-Hydroxy-2-oxo-4-ureido-2,5-dihydro-1H-imidazole-5-carboxylate <=> (S)-Allantoin + CO2 (R06604, EC 4.1.1.97). Catalysed by 2-oxo-4-hydroxy-4-carboxy-5-ureidoimidazoline decarboxylase: uraD (KYT97_07975), KYT97_13680, KYT97_22460.
- (S)-Allantoin <=> Allantoate. (S)-Allantoin + H2O <=> Allantoate (R02425, EC 3.5.2.5). Catalysed by allantoinase: puuE (KYT97_30675).
- Allantoate <=> (S)-Ureidoglycolate + Urea. Allantoate + H2O <=> (S)-Ureidoglycolate + Urea (R02422, EC 3.5.3.4). Catalysed by allantoicase: alc (KYT97_30680).
- Urea <=> HCO3- + Ammonia. Urea + 2 H2O <=> HCO3- + 2 Ammonia (R13420, EC 3.5.1.5). Catalysed by urease subunit alpha: KYT97_20925, KYT97_25100; urease subunit beta: KYT97_20920, ureB (KYT97_25095); urease subunit gamma: KYT97_20915, KYT97_25090.
- Ammonia <=> L-Glutamine. ATP + L-Glutamate + Ammonia <=> ADP + Orthophosphate + L-Glutamine (R00253, EC 6.3.1.2). Catalysed by glutamine synthetase: glnA (KYT97_06805), KYT97_15605, glnT (KYT97_17295), KYT97_25335, KYT97_26400.
- (S)-Allantoin <=> (R)(-)-Allantoin (R03925, EC 5.1.99.3). Catalysed by allantoin racemase: KYT97_13675, KYT97_30670.
- 1,3,7-Trimethyluric acid <=> 3,6,8-Trimethylallantoin. 1,3,7-Trimethyluric acid + Oxygen + 2 H2O <=> 3,6,8-Trimethylallantoin + CO2 + Hydrogen peroxide (R07981, EC 1.7.3.3). Catalysed by urate oxidase: pucL.
- Acrylic acid <=> Acrylamide. Acrylic acid + Ammonia <=> Acrylamide + H2O (R05551, EC 3.5.1.4). Catalysed by amidase: KYT97_19115, KYT97_20260, KYT97_24110, KYT97_25735, KYT97_26510.
- Acrylamide <=> Acrylonitrile. Acrylamide <=> Acrylonitrile + H2O (R05379, EC 4.2.1.84). Catalysed by nitrile hydratase subunit alpha: nthA (KYT97_19120); nitrile hydratase subunit beta: nthB (KYT97_19125).
- 3'-Phosphoadenylyl sulfate <=> Adenylyl sulfate. 3'-Phosphoadenylyl sulfate + H2O <=> Adenylyl sulfate + Orthophosphate (R00508, EC 3.1.3.7). Catalysed by 3'(2'), 5'-bisphosphate nucleotidase: KYT97_03005, KYT97_10355, KYT97_22685, KYT97_26865; bifunctional oligoribonuclease and PAP phosphatase NrnA: KYT97_00765.
- O-Succinyl-L-homoserine + Hydrogen sulfide <=> L-Homocysteine + Succinate (R01288, EC 2.5.1.48, 2.5.1.-). Catalysed by cystathionine gamma-synthase: KYT97_28530; O-succinylhomoserine sulfhydrylase: KYT97_11365.
- Anthraniloyl-CoA <=> 2-Amino-5-oxocyclohex-1-enecarbonyl-CoA. Anthraniloyl-CoA + Oxygen + 2 NADH + 2 H+ <=> 2-Amino-5-oxocyclohex-1-enecarbonyl-CoA + H2O + 2 NAD+ (R03998, EC 1.14.13.40). Catalysed by anthraniloyl-CoA monooxygenase: KYT97_17395.
- Anthraniloyl-CoA <=> 2-Amino-5-oxocyclohex-1-enecarbonyl-CoA. Anthraniloyl-CoA + Oxygen + 2 NADPH + 2 H+ <=> 2-Amino-5-oxocyclohex-1-enecarbonyl-CoA + H2O + 2 NADP+ (R03999, EC 1.14.13.40). Catalysed by anthraniloyl-CoA monooxygenase: KYT97_17395.
- Thiosulfate <=> Sulfite. Thiosulfate + Cyanide ion <=> Sulfite + Thiocyanate (R01931, EC 2.8.1.1). Catalysed by thiosulfate/3-mercaptopyruvate sulfurtransferase: KYT97_04070, KYT97_06900, KYT97_07935, KYT97_25040, KYT97_27035.
- Parapyruvate <=> Pyruvate. Parapyruvate <=> 2 Pyruvate (R00008, EC 4.1.3.17). Catalysed by 4-hydroxy-4-methyl-2-oxoglutarate aldolase: KYT97_21005.
- D-Glucose 1-phosphate <=> UDP-glucose. UTP + D-Glucose 1-phosphate <=> Diphosphate + UDP-glucose (R00289, EC 2.7.7.9). Catalysed by UTP--glucose-1-phosphate uridylyltransferase: KYT97_12000, KYT97_29150.
- UDP-glucose <=> UDP-glucuronate. UDP-glucose + H2O + 2 NAD+ <=> UDP-glucuronate + 2 NADH + 2 H+ (R00286, EC 1.1.1.22). Catalysed by UDPglucose 6-dehydrogenase: KYT97_11915, KYT97_11980.
- 4-Carboxy-4-hydroxy-2-oxoadipate <=> Pyruvate + Oxaloacetate. 4-Carboxy-4-hydroxy-2-oxoadipate <=> Oxaloacetate + Pyruvate (R00350, EC 4.1.3.17). Catalysed by 4-hydroxy-4-methyl-2-oxoglutarate aldolase: KYT97_21005.
- O-Phospho-L-serine <=> L-Serine. O-Phospho-L-serine + H2O <=> L-Serine + Orthophosphate (R00582, EC 3.1.3.3). Catalysed by phosphoserine phosphatase: serB (KYT97_07070).
- Ethanol <=> Acetaldehyde. Ethanol + NADP+ <=> Acetaldehyde + NADPH + H+ (R00746, EC 1.1.1.2). Catalysed by alcohol dehydrogenase (NADP+): KYT97_10740.
- Ethanol <=> Acetaldehyde. Ethanol + NAD+ <=> Acetaldehyde + NADH + H+ (R00754, EC 1.1.1.1). Catalysed by S-(hydroxymethyl)glutathione dehydrogenase / alcohol dehydrogenase: KYT97_15890, KYT97_24685, KYT97_25510; alcohol dehydrogenase, propanol-preferring: adhP (KYT97_02255), KYT97_18130, KYT97_25290, KYT97_25695.
- D-Fructose 1-phosphate <=> Glycerone phosphate. D-Fructose 1-phosphate <=> Glycerone phosphate + D-Glyceraldehyde (R02568, EC 4.1.2.13). Catalysed by fructose-bisphosphate aldolase, class II: fbaA.
- alpha-D-Glucose <=> beta-D-Glucose (R01602, EC 5.1.3.3). Catalysed by aldose 1-epimerase: KYT97_30015.
- D-Glucono-1,5-lactone <=> D-Gluconic acid. D-Glucono-1,5-lactone + H2O <=> D-Gluconic acid (R01519, EC 3.1.1.17). Catalysed by gluconolactonase: KYT97_04215.
- beta-D-Glucose <=> beta-D-Glucose 6-phosphate. ATP + beta-D-Glucose <=> ADP + beta-D-Glucose 6-phosphate (R01600, EC 2.7.1.2). Catalysed by glucokinase: KYT97_06605, KYT97_13460, KYT97_24440.
- beta-D-Glucose <=> beta-D-Glucose 6-phosphate. Polyphosphate + beta-D-Glucose <=> Polyphosphate + beta-D-Glucose 6-phosphate (R02187, EC 2.7.1.63). Catalysed by polyphosphate glucokinase: KYT97_01635.
- alpha-D-Glucose <=> alpha-D-Glucose 6-phosphate. ATP + alpha-D-Glucose <=> ADP + alpha-D-Glucose 6-phosphate (R01786, EC 2.7.1.2). Catalysed by glucokinase: KYT97_06605, KYT97_13460, KYT97_24440.
- alpha-D-Glucose <=> alpha-D-Glucose 6-phosphate. Polyphosphate + alpha-D-Glucose <=> Polyphosphate + alpha-D-Glucose 6-phosphate (R02189, EC 2.7.1.63). Catalysed by polyphosphate glucokinase: KYT97_01635.
- D-Glucose 1-phosphate <=> alpha-D-Glucose 6-phosphate (R00959, EC 5.4.2.2). Catalysed by phosphoglucomutase: pgm (KYT97_07230).
- Butanal <=> Butanoyl-CoA. Butanal + CoA + NAD+ <=> Butanoyl-CoA + NADH + H+ (R01172, EC 1.2.1.10). Catalysed by acetaldehyde dehydrogenase: KYT97_14730, KYT97_23110.
- myo-Inositol <=> 2,4,6/3,5-Pentahydroxycyclohexanone. myo-Inositol + NAD+ <=> 2,4,6/3,5-Pentahydroxycyclohexanone + NADH + H+ (R01183, EC 1.1.1.18). Catalysed by myo-inositol 2-dehydrogenase / D-chiro-inositol 1-dehydrogenase: KYT97_24430.
- Benzoyl phosphate <=> Benzoate. Benzoyl phosphate + H2O <=> Benzoate + Orthophosphate (R01421, EC 3.6.1.7). Catalysed by acylphosphatase: KYT97_00125.
- Cholesterol <=> Cholest-4-en-3-one. Cholesterol + Oxygen <=> Cholest-4-en-3-one + Hydrogen peroxide (R01459, EC 1.1.3.6). Catalysed by cholesterol oxidase: KYT97_01760, KYT97_04415, KYT97_08930, KYT97_21835, KYT97_24655.
- Cholest-4-en-3-one <=> Delta4-Dafachronic acid. Cholest-4-en-3-one + 6 Reduced ferredoxin + 6 H+ + 3 Oxygen <=> Delta4-Dafachronic acid + 6 Oxidized ferredoxin + 4 H2O (R11357, EC 1.14.15.29). Catalysed by cholest-4-en-3-one 26-monooxygenase: KYT97_05625, KYT97_11055, KYT97_24330.
- Delta4-Dafachronic acid <=> (25S)-3-Oxocholest-4-en-26-oyl-CoA. ATP + Delta4-Dafachronic acid + CoA <=> AMP + Diphosphate + (25S)-3-Oxocholest-4-en-26-oyl-CoA (R10770, EC 6.2.1.42). Catalysed by 3-oxocholest-4-en-26-oate---CoA ligase: KYT97_05630, KYT97_15720, KYT97_21905, KYT97_24380.
- (25S)-3-Oxocholest-4-en-26-oyl-CoA <=> 3-Oxocholest-4,24-dien-26-oyl-CoA. (25S)-3-Oxocholest-4-en-26-oyl-CoA + Acceptor <=> 3-Oxocholest-4,24-dien-26-oyl-CoA + Reduced acceptor (R13463, EC 1.3.99.-). Catalysed by 3-oxocholest-4-en-26-oyl-CoA dehydrogenase alpha subunit: KYT97_14850, KYT97_21665, KYT97_24170, KYT97_24475; 3-oxocholest-4-en-26-oyl-CoA dehydrogenase beta subunit: KYT97_14840, KYT97_21670, KYT97_24470.
- Cholest-4-en-3-one <=> (25R)-3-Oxocholest-4-en-26-oate. Cholest-4-en-3-one + 6 Reduced [2Fe-2S] ferredoxin + 3 Oxygen <=> (25R)-3-Oxocholest-4-en-26-oate + 6 Oxidized [2Fe-2S] ferredoxin + 4 H2O (R11361, EC 1.14.15.28). Catalysed by cholest-4-en-3-one 26-monooxygenase: KYT97_23305.
- (25R)-3-Oxocholest-4-en-26-oate <=> (25R)-3-Oxocholest-4-en-26-oyl-CoA. (25R)-3-Oxocholest-4-en-26-oate + ATP + CoA <=> (25R)-3-Oxocholest-4-en-26-oyl-CoA + AMP + Diphosphate (R13461, EC 6.2.1.42). Catalysed by 3-oxocholest-4-en-26-oate---CoA ligase: KYT97_05630, KYT97_15720, KYT97_21905, KYT97_24380.
- Pyridoxine <=> Pyridoxal. Pyridoxine + NADP+ <=> Pyridoxal + NADPH + H+ (R01708, EC 1.1.1.65). Catalysed by pyridoxine 4-dehydrogenase: KYT97_12305.
- Pyridoxamine <=> Pyridoxal. Pyridoxamine + H2O + Oxygen <=> Pyridoxal + Ammonia + Hydrogen peroxide (R01710, EC 1.4.3.5). Catalysed by pyridoxamine 5'-phosphate oxidase: KYT97_28885, pdxH (KYT97_30025).
- Pyridoxine <=> Pyridoxal. Pyridoxine + Oxygen <=> Pyridoxal + Hydrogen peroxide (R01711, EC 1.4.3.5). Catalysed by pyridoxamine 5'-phosphate oxidase: KYT97_28885, pdxH.
- L-Homoserine <=> O-Phospho-L-homoserine. ATP + L-Homoserine <=> ADP + O-Phospho-L-homoserine (R01771, EC 2.7.1.39). Catalysed by homoserine kinase: thrB (KYT97_26785).
- O-Phospho-L-homoserine <=> L-Threonine. O-Phospho-L-homoserine + H2O <=> L-Threonine + Orthophosphate (R01466, EC 4.2.3.1). Catalysed by threonine synthase: thrC (KYT97_26790).
- L-Threonine <=> Glycine. L-Threonine <=> Glycine + Acetaldehyde (R00751, EC 4.1.2.48). Catalysed by threonine aldolase: KYT97_17885.
- L-Homoserine <=> L-Aspartate 4-semialdehyde. L-Homoserine + NAD+ <=> L-Aspartate 4-semialdehyde + NADH + H+ (R01773, EC 1.1.1.3). Catalysed by homoserine dehydrogenase: KYT97_26795.
- L-Homoserine <=> L-Aspartate 4-semialdehyde. L-Homoserine + NADP+ <=> L-Aspartate 4-semialdehyde + NADPH + H+ (R01775, EC 1.1.1.3). Catalysed by homoserine dehydrogenase: KYT97_26795.
- L-Homoserine <=> O-Succinyl-L-homoserine. Succinyl-CoA + L-Homoserine <=> CoA + O-Succinyl-L-homoserine (R01777, EC 2.3.1.46). Catalysed by homoserine O-acetyltransferase/O-succinyltransferase: KYT97_08675.
- Androstenedione <=> Androsta-1,4-diene-3,17-dione. Androstenedione + Acceptor <=> Androsta-1,4-diene-3,17-dione + Reduced acceptor (R09884, EC 1.3.99.4). Catalysed by 3-oxosteroid 1-dehydrogenase: KYT97_12825, KYT97_15575, KYT97_17740, KYT97_18630, KYT97_23100.
- Androsta-1,4-diene-3,17-dione <=> 9alpha-Hydroxyandrosta-1,4-diene-3,17-dione. Androsta-1,4-diene-3,17-dione + 2 Reduced ferredoxin + 2 H+ + Oxygen <=> 9alpha-Hydroxyandrosta-1,4-diene-3,17-dione + 2 Oxidized ferredoxin + H2O (R09860, EC 1.14.15.30). Catalysed by 3-ketosteroid 9alpha-monooxygenase subunit A: KYT97_11690, KYT97_12275, KYT97_15615, KYT97_16665, KYT97_18410, KYT97_23230; 3-ketosteroid 9alpha-monooxygenase subunit B: KYT97_09650.
- 3-Hydroxy-9,10-secoandrosta-1,3,5(10)-triene-9,17-dione <=> 3,4-Dihydroxy-9,10-secoandrosta-1,3,5(10)-triene-9,17-dione. 3-Hydroxy-9,10-secoandrosta-1,3,5(10)-triene-9,17-dione + Reduced FMN + Oxygen <=> 3,4-Dihydroxy-9,10-secoandrosta-1,3,5(10)-triene-9,17-dione + FMN + H2O (R09819, EC 1.14.14.12). Catalysed by 3-hydroxy-9,10-secoandrosta-1,3,5(10)-triene-9,17-dione monooxygenase: KYT97_11695, KYT97_15610, KYT97_15690, KYT97_23235.
- 3,4-Dihydroxy-9,10-secoandrosta-1,3,5(10)-triene-9,17-dione <=> 3-Hydroxy-5,9,17-trioxo-4,5:9,10-disecoandrosta-1(10),2-dien-4-oate. 3,4-Dihydroxy-9,10-secoandrosta-1,3,5(10)-triene-9,17-dione + Oxygen <=> 3-Hydroxy-5,9,17-trioxo-4,5:9,10-disecoandrosta-1(10),2-dien-4-oate (R04597, EC 1.13.11.25). Catalysed by 3,4-dihydroxy-9,10-secoandrosta-1,3,5(10)-triene-9,17-dione 4,5-dioxygenase: bphC (KYT97_11700), KYT97_15280, bphC (KYT97_15685), KYT97_23245.
- Links 3-Hydroxy-5,9,17-trioxo-4,5:9,10-disecoandrosta-1(10),2-dien-4-oate and 3-[(3aS,4S,7aS)-7a-Methyl-1,5-dioxo-octahydro-1H-inden-4-yl]propanoate. 3-Hydroxy-5,9,17-trioxo-4,5:9,10-disecoandrosta-1(10),2-dien-4-oate + H2O <=> 3-[(3aS,4S,7aS)-7a-Methyl-1,5-dioxo-octahydro-1H-inden-4-yl]propanoate + (2Z,4Z)-2-Hydroxyhexa-2,4-dienoate (R09883, EC 3.7.1.17). Catalysed by 4,5:9,10-diseco-3-hydroxy-5,9,17-trioxoandrosta-1(10),2-diene-4-oate hydrolase: KYT97_23240.

This pathway is Microbial metabolism in diverse environments - Rhodococcus globerulus.
KEGG pathway rgo01120
